# Biosynthesis of cofactors - Peribacillus simplex (part 2 of 2)
KEGG pathway bsj01240
Organism: Peribacillus simplex (Prokaryotes > Bacteria > Bacilli > Peribacillus)
Genes are placed on KEGG's reference pathway by orthology. The organism may not use every step.

Cobalamin biosynthesis, anaerobic, uroporphyrinogen III => sirohydrochlorin => cobyrinate a,c-diamide (module M00924, partly present):
(8) Cobalt-precorrin 5B => Cobalt-precorrin 6. Cobalt-precorrin 5B + S-Adenosyl-L-methionine <=> Cobalt-precorrin 6 + S-Adenosyl-L-homocysteine (R07773, EC 2.1.1.195). Catalysed by cobalt-precorrin-5B (C1)-methyltransferase: UP17_10420.
(9) Cobalt-precorrin 6 => Cobalt-dihydro-precorrin 6. Cobalt-precorrin 6 + NADH + H+ <=> Cobalt-dihydro-precorrin 6 + NAD+ (R05812, EC 1.3.1.106). Catalysed by precorrin-6A/cobalt-precorrin-6A reductase: UP17_10410.
(10) Cobalt-dihydro-precorrin 6 => Cobalt-precorrin 7. Cobalt-dihydro-precorrin 6 + S-Adenosyl-L-methionine <=> Cobalt-precorrin 7 + S-Adenosyl-L-homocysteine + CO2 (R07774, EC 2.1.1.196). Catalysed by precorrin-6B C5,15-methyltransferase / cobalt-precorrin-6B C5,C15-methyltransferase: UP17_10425.
(11) Cobalt-precorrin 7 => Cobalt-precorrin 8. Cobalt-precorrin 7 + S-Adenosyl-L-methionine <=> Cobalt-precorrin 8 + S-Adenosyl-L-homocysteine (R07775, EC 2.1.1.289). Catalysed by precorrin-6B C5,15-methyltransferase / cobalt-precorrin-6B C5,C15-methyltransferase: UP17_10425.
(12) Cobalt-precorrin 8 <=> Cobyrinate (R05814, EC 5.4.99.60). Catalysed by precorrin-8X/cobalt-precorrin-8 methylmutase: UP17_10415.
(13) Cobyrinate => Cob(II)yrinate a,c diamide. Cobyrinate + 2 L-Glutamine + 2 ATP + 2 H2O <=> Cob(II)yrinate a,c diamide + 2 L-Glutamate + 2 ADP + 2 Orthophosphate (R05815, EC 6.3.5.11). Catalysed by cobyrinic acid a,c-diamide synthase: UP17_10445.

Heme biosynthesis, plants and bacteria, glutamate => heme (module M00121, partly present):
(1) L-Glutamate => L-Glutamyl-tRNA(Glu). tRNA(Glu) + L-Glutamate + ATP <=> L-Glutamyl-tRNA(Glu) + Diphosphate + AMP (R05578, EC 6.1.1.24). Catalysed by nondiscriminating glutamyl-tRNA synthetase: UP17_00575.
(2) L-Glutamyl-tRNA(Glu) => (S)-4-Amino-5-oxopentanoate. Reaction R04109 (UP17_17670), as in step 1 of module M00926.
(3) (S)-4-Amino-5-oxopentanoate => 5-Aminolevulinate. Reaction R02272 (UP17_03865, UP17_17645), as in step 2 of module M00926.
(4) 5-Aminolevulinate => Porphobilinogen. Reaction R00036 (UP17_17650), as in step 3 of module M00926.
(5) Porphobilinogen => Hydroxymethylbilane. Reaction R00084 (UP17_17660), as in step 4 of module M00926.
(6) Hydroxymethylbilane => Uroporphyrinogen III. Reaction R03165 (UP17_17655, UP17_18635, UP17_18630), as in step 5 of module M00926.
(7) Uroporphyrinogen III => Coproporphyrinogen III. Reaction R03197 (UP17_05625), as in step 6 of module M00926.
(8) Coproporphyrinogen III => Protoporphyrinogen IX. Coproporphyrinogen III + 2 S-Adenosyl-L-methionine <=> Protoporphyrinogen IX + 2 CO2 + 2 L-Methionine + 2 5'-Deoxyadenosine (R06895, EC 1.3.98.3). Catalysed by oxygen-independent coproporphyrinogen III oxidase: UP17_16785.
(9) Protoporphyrinogen IX => Protoporphyrin. Protoporphyrinogen IX + 3 Oxygen <=> Protoporphyrin + 3 Hydrogen peroxide (R03222, EC 1.3.3.4). Catalysed by protoporphyrinogen/coproporphyrinogen III oxidase: UP17_01110.
(10) Protoporphyrin => Heme. Protoporphyrin + Fe2+ <=> Heme + 2 H+ (R00310, EC 4.98.1.1). Catalysed by protoporphyrin/coproporphyrin ferrochelatase: UP17_05630.

Riboflavin biosynthesis, plants and bacteria, GTP => riboflavin/FMN/FAD (module M00125, partly present):
(1) GTP => 2,5-Diamino-6-(5-phospho-D-ribosylamino)pyrimidin-4(3H)-one. GTP + 4 H2O <=> Formate + 2,5-Diamino-6-(5-phospho-D-ribosylamino)pyrimidin-4(3H)-one + 2 Orthophosphate (R00425, EC 3.5.4.25). Catalysed by GTP cyclohydrolase II: UP17_09630, UP17_22940.
(2) 2,5-Diamino-6-(5-phospho-D-ribosylamino)pyrimidin-4(3H)-one => 5-Amino-6-(5'-phosphoribosylamino)uracil. 2,5-Diamino-6-(5-phospho-D-ribosylamino)pyrimidin-4(3H)-one + H2O <=> 5-Amino-6-(5'-phosphoribosylamino)uracil + Ammonia (R03459, EC 3.5.4.26). Catalysed by diaminohydroxyphosphoribosylaminopyrimidine deaminase / 5-amino-6-(5-phosphoribosylamino)uracil reductase: UP17_22935.
(3) 5-Amino-6-(5'-phosphoribosylamino)uracil => 5-Amino-6-(5'-phospho-D-ribitylamino)uracil. 5-Amino-6-(5'-phospho-D-ribitylamino)uracil + NADP+ <=> 5-Amino-6-(5'-phosphoribosylamino)uracil + NADPH + H+ (R03458, EC 1.1.1.193). Catalysed by diaminohydroxyphosphoribosylaminopyrimidine deaminase / 5-amino-6-(5-phosphoribosylamino)uracil reductase: UP17_22935.
(4) 5-Amino-6-(5'-phospho-D-ribitylamino)uracil => 5-Amino-6-(1-D-ribitylamino)uracil. 5-Amino-6-(5'-phospho-D-ribitylamino)uracil + H2O <=> 5-Amino-6-(1-D-ribitylamino)uracil + Orthophosphate (R07280, EC 3.1.3.104). Catalysed by 5-amino-6-(5-phospho-D-ribitylamino)uracil phosphatase: UP17_05835, UP17_13240.
(5) New starting compound: D-Ribulose 5-phosphate => L-3,4-Dihydroxybutan-2-one 4-phosphate. Reaction R07281. No gene is listed for this step.
(6) 5-Amino-6-(1-D-ribitylamino)uracil + L-3,4-Dihydroxybutan-2-one 4-phosphate => 6,7-Dimethyl-8-(D-ribityl)lumazine. 5-Amino-6-(1-D-ribitylamino)uracil + L-3,4-Dihydroxybutan-2-one 4-phosphate <=> 6,7-Dimethyl-8-(D-ribityl)lumazine + 2 H2O + Orthophosphate (R04457, EC 2.5.1.78). Catalysed by 6,7-dimethyl-8-ribityllumazine synthase: ribH (UP17_02645).
(7) 6,7-Dimethyl-8-(D-ribityl)lumazine => Riboflavin. 2 6,7-Dimethyl-8-(D-ribityl)lumazine <=> Riboflavin + 5-Amino-6-(1-D-ribitylamino)uracil (R00066, EC 2.5.1.9). Catalysed by riboflavin synthase: UP17_02635.
(8) Riboflavin => FMN. ATP + Riboflavin <=> ADP + FMN (R00549, EC 2.7.1.26). Catalysed by riboflavin kinase / FMN adenylyltransferase: UP17_08015.
(9) FMN => FAD. ATP + FMN <=> Diphosphate + FAD (R00161, EC 2.7.7.2). Catalysed by riboflavin kinase / FMN adenylyltransferase: UP17_08015.

Thiamine biosynthesis, prokaryotes, AIR (+ DXP/glycine) => TMP/TPP (module M00895, partly present):
(1) Sulfur-carrier protein => Adenylyl-[sulfur-carrier protein]. Sulfur-carrier protein + ATP <=> Adenylyl-[sulfur-carrier protein] + Diphosphate (R07459, EC 2.7.7.73). Catalysed by sulfur carrier protein ThiS adenylyltransferase: UP17_10615, UP17_24460.
(2) Adenylyl-[sulfur-carrier protein] => Thiocarboxy-[sulfur-carrier protein]. [Enzyme]-S-sulfanylcysteine + Adenylyl-[sulfur-carrier protein] + Reduced acceptor <=> AMP + Thiocarboxy-[sulfur-carrier protein] + [Enzyme]-cysteine + Acceptor (R07461, EC 2.8.1.4). Catalysed by tRNA uracil 4-sulfurtransferase: UP17_18395.
(3) New starting compound: Glycine => Iminoglycine. Glycine + Oxygen <=> Iminoglycine + Hydrogen peroxide (R07463, EC 1.4.3.19). Catalysed by glycine oxidase: UP17_10600.
(4) 1-Deoxy-D-xylulose 5-phosphate + Iminoglycine + Thiocarboxy-[sulfur-carrier protein] => 2-[(2R,5Z)-2-Carboxy-4-methylthiazol-5(2H)-ylidene]ethyl phosphate. 1-Deoxy-D-xylulose 5-phosphate + Iminoglycine + Thiocarboxy-[sulfur-carrier protein] <=> 2-[(2R,5Z)-2-Carboxy-4-methylthiazol-5(2H)-ylidene]ethyl phosphate + Sulfur-carrier protein + 2 H2O (R10247, EC 2.8.1.10). Catalysed by thiazole synthase: UP17_10610.
(5) 2-[(2R,5Z)-2-Carboxy-4-methylthiazol-5(2H)-ylidene]ethyl phosphate <=> 2-(2-Carboxy-4-methylthiazol-5-yl)ethyl phosphate (R09977, EC 5.3.99.10). Catalysed by thiazole tautomerase (transcriptional regulator TenI): UP17_10595.
(6) New starting compound: Aminoimidazole ribotide => 4-Amino-2-methyl-5-(phosphooxymethyl)pyrimidine. Aminoimidazole ribotide + S-Adenosyl-L-methionine <=> 4-Amino-2-methyl-5-(phosphooxymethyl)pyrimidine + 5'-Deoxyadenosine + L-Methionine + Formate + CO (R03472, EC 4.1.99.17). Catalysed by phosphomethylpyrimidine synthase: UP17_04110.
(7) 4-Amino-2-methyl-5-(phosphooxymethyl)pyrimidine => 4-Amino-5-hydroxymethyl-2-methylpyrimidine diphosphate. ATP + 4-Amino-2-methyl-5-(phosphooxymethyl)pyrimidine <=> ADP + 4-Amino-5-hydroxymethyl-2-methylpyrimidine diphosphate (R04509, EC 2.7.4.7). Catalysed by hydroxymethylpyrimidine/phosphomethylpyrimidine kinase: UP17_06440.
(8) 4-Amino-5-hydroxymethyl-2-methylpyrimidine diphosphate + 2-(2-Carboxy-4-methylthiazol-5-yl)ethyl phosphate => Thiamin monophosphate. 4-Amino-5-hydroxymethyl-2-methylpyrimidine diphosphate + 2-(2-Carboxy-4-methylthiazol-5-yl)ethyl phosphate <=> Thiamin monophosphate + Diphosphate + CO2 (R10712, EC 2.5.1.3). Catalysed by thiamine-phosphate pyrophosphorylase: UP17_06430.
(9) Thiamin monophosphate => Thiamin diphosphate. Reaction R00617. No gene is listed for this step.

Cobalamin biosynthesis, aerobic, uroporphyrinogen III => precorrin 2 => cobyrinate a,c-diamide (module M00925, partly present):
(1) Uroporphyrinogen III => Precorrin 2. Reaction R03194 (UP17_12940, UP17_18630), as in step 6 of module M00846.
(2) Precorrin 2 => Precorrin 3A. S-Adenosyl-L-methionine + Precorrin 2 <=> S-Adenosyl-L-homocysteine + Precorrin 3A + H+ (R03948, EC 2.1.1.130). Catalysed by precorrin-2/cobalt-factor-2 C20-methyltransferase: UP17_10430.
(3) Precorrin 3A => Precorrin 3B. Reaction R05217. No gene is listed for this step.
(4) Precorrin 3B => Precorrin 4. Reaction R05180. No gene is listed for this step.
(5) Precorrin 4 => Precorrin 5. S-Adenosyl-L-methionine + Precorrin 4 <=> S-Adenosyl-L-homocysteine + Precorrin 5 (R05181, EC 2.1.1.133). Catalysed by precorrin-4/cobalt-precorrin-4 C11-methyltransferase: UP17_10435.
(6) Precorrin 5 => Precorrin 6X. Reaction R05219. No gene is listed for this step.
(7) Precorrin 6X => Precorrin 6Y. Precorrin 6Y + NADP+ <=> Precorrin 6X + NADPH + H+ (R05150, EC 1.3.1.54). Catalysed by precorrin-6A/cobalt-precorrin-6A reductase: UP17_10410.
(8) Precorrin 6Y => Precorrin 8X. 2 S-Adenosyl-L-methionine + Precorrin 6Y <=> 2 S-Adenosyl-L-homocysteine + Precorrin 8X + CO2 (R05149, EC 2.1.1.132). Catalysed by precorrin-6B C5,15-methyltransferase / cobalt-precorrin-6B C5,C15-methyltransferase: UP17_10425.
(9) Precorrin 8X <=> Hydrogenobyrinate (R05177, EC 5.4.99.61). Catalysed by precorrin-8X/cobalt-precorrin-8 methylmutase: UP17_10415.
(10) Hydrogenobyrinate => Hydrogenobyrinate a,c diamide. Hydrogenobyrinate + 2 L-Glutamine + 2 ATP + 2 H2O <=> Hydrogenobyrinate a,c diamide + 2 Orthophosphate + 2 L-Glutamate + 2 ADP (R05224, EC 6.3.5.9). Catalysed by cobyrinic acid a,c-diamide synthase: UP17_10445.
(11) Hydrogenobyrinate a,c diamide => Cob(II)yrinate a,c diamide. Reaction R05227. No gene is listed for this step.

NAD biosynthesis, tryptophan => quinolinate => NAD (module M00912, partly present):
(1) L-Tryptophan => L-Formylkynurenine. L-Tryptophan + Oxygen <=> L-Formylkynurenine (R00678, EC 1.13.11.11). Catalysed by tryptophan 2,3-dioxygenase: UP17_06330, UP17_19410.
(2) L-Formylkynurenine => L-Kynurenine. L-Formylkynurenine + H2O <=> Formate + L-Kynurenine (R01959, EC 3.5.1.9). Catalysed by arylformamidase: UP17_19415.
(3) L-Kynurenine => 3-Hydroxy-L-kynurenine. Reaction R01960. No gene is listed for this step.
(4) 3-Hydroxy-L-kynurenine => 3-Hydroxyanthranilate. 3-Hydroxy-L-kynurenine + H2O <=> 3-Hydroxyanthranilate + L-Alanine (R02668, EC 3.7.1.3). Catalysed by kynureninase: UP17_19400.
(5) 3-Hydroxyanthranilate => 2-Amino-3-carboxymuconate semialdehyde. 3-Hydroxyanthranilate + Oxygen <=> 2-Amino-3-carboxymuconate semialdehyde (R02665, EC 1.13.11.6). Catalysed by 3-hydroxyanthranilate 3,4-dioxygenase: UP17_10495.
(6) 2-Amino-3-carboxymuconate semialdehyde => Quinolinate. Quinolinate + H2O <=> 2-Amino-3-carboxymuconate semialdehyde (R04293). Non-enzymatic.
(7) Quinolinate => Nicotinate D-ribonucleotide. Reaction R03348 (UP17_17475), as in step 3 of module M00115.
(8) Nicotinate D-ribonucleotide => Deamino-NAD+. Reaction R03005 (UP17_06335, UP17_16860), as in step 4 of module M00115.
(9) Deamino-NAD+ => NAD+. Reaction R00189 (UP17_11140), as in step 5 of module M00115.

De novo pyrimidine biosynthesis, glutamine (+ PRPP) => UMP (module M00051, partly present):
(1) L-Glutamine => Carbamoyl phosphate. 2 ATP + L-Glutamine + HCO3- + H2O <=> 2 ADP + Orthophosphate + L-Glutamate + Carbamoyl phosphate (R00575, EC 6.3.5.5). Catalysed by carbamoyl-phosphate synthase large subunit: UP17_05885, UP17_07445; carbamoyl-phosphate synthase small subunit: UP17_05880, UP17_07440.
(2) Carbamoyl phosphate => N-Carbamoyl-L-aspartate. Carbamoyl phosphate + L-Aspartate <=> Orthophosphate + N-Carbamoyl-L-aspartate (R01397, EC 2.1.3.2). Catalysed by aspartate carbamoyltransferase catalytic subunit: UP17_07430.
(3) N-Carbamoyl-L-aspartate => (S)-Dihydroorotate. (S)-Dihydroorotate + H2O <=> N-Carbamoyl-L-aspartate (R01993, EC 3.5.2.3). Catalysed by dihydroorotase: UP17_07435, UP17_10855.
(4) (S)-Dihydroorotate => Orotate. (S)-Dihydroorotate + NAD+ <=> Orotate + H+ + NADH (R01869, EC 1.3.1.14). Catalysed by dihydroorotate dehydrogenase electron transfer subunit: UP17_07450; dihydroorotate dehydrogenase (NAD+) catalytic subunit: UP17_07455.
(5) Orotate + 5-Phospho-alpha-D-ribose 1-diphosphate => Orotidine 5'-phosphate. Orotidine 5'-phosphate + Diphosphate <=> Orotate + 5-Phospho-alpha-D-ribose 1-diphosphate (R01870, EC 2.4.2.10). Catalysed by orotate phosphoribosyltransferase: UP17_07465.
(6) Orotidine 5'-phosphate => UMP. Orotidine 5'-phosphate <=> UMP + CO2 (R00965, EC 4.1.1.23). Catalysed by orotidine-5'-phosphate decarboxylase: UP17_07460.

C1-unit interconversion, prokaryotes (module M00140, partly present):
(1) Tetrahydrofolate => 5,10-Methylenetetrahydrofolate. 5,10-Methylenetetrahydrofolate + Glycine + H2O <=> Tetrahydrofolate + L-Serine (R00945, EC 2.1.2.1). Catalysed by glycine hydroxymethyltransferase: glyA (UP17_11865), UP17_24200.
(2) 5,10-Methylenetetrahydrofolate <=> 5,10-Methenyltetrahydrofolate. 5,10-Methylenetetrahydrofolate + NADP+ <=> 5,10-Methenyltetrahydrofolate + NADPH (R01220, EC 1.5.1.5). Catalysed by methylenetetrahydrofolate dehydrogenase (NADP+) / methenyltetrahydrofolate cyclohydrolase: UP17_16090.
(3) 5,10-Methenyltetrahydrofolate <=> 10-Formyltetrahydrofolate. 5,10-Methenyltetrahydrofolate + H2O <=> 10-Formyltetrahydrofolate + H+ (R01655, EC 3.5.4.9). Catalysed by methylenetetrahydrofolate dehydrogenase (NADP+) / methenyltetrahydrofolate cyclohydrolase: UP17_16090.
(4) 10-Formyltetrahydrofolate => Tetrahydrofolate. Reaction R00943. No gene is listed for this step.

Further reactions:
  2-Methoxy-6-all-trans-polyprenyl-1,4-benzoquinol => 5-Methoxy-2-methyl-3-(all-trans-polyprenyl)benzene-1,4-diol. S-Adenosyl-L-methionine + 2-Methoxy-6-all-trans-polyprenyl-1,4-benzoquinol <=> S-Adenosyl-L-homocysteine + 5-Methoxy-2-methyl-3-(all-trans-polyprenyl)benzene-1,4-diol (R09737, EC 2.1.1.201). Catalysed by demethylmenaquinone methyltransferase / 2-methoxy-6-polyprenyl-1,4-benzoquinol methylase: UP17_15405.
  D-Glucose 1-phosphate => UDP-glucose. UTP + D-Glucose 1-phosphate <=> Diphosphate + UDP-glucose (R00289, EC 2.7.7.9). Catalysed by UTP--glucose-1-phosphate uridylyltransferase: UP17_04490, UP17_12725, UP17_17230, UP17_21580.
  UDP-glucose => UDP-glucuronate. UDP-glucose + H2O + 2 NAD+ <=> UDP-glucuronate + 2 NADH + 2 H+ (R00286, EC 1.1.1.22). Catalysed by UDPglucose 6-dehydrogenase: UP17_12720.
  2-Oxo-3-hydroxy-4-phosphobutanoate <=> O-Phospho-4-hydroxy-L-threonine. O-Phospho-4-hydroxy-L-threonine + 2-Oxoglutarate <=> 2-Oxo-3-hydroxy-4-phosphobutanoate + L-Glutamate (R05085, EC 2.6.1.52). Catalysed by phosphoserine aminotransferase: UP17_05585.
  Thiamin monophosphate => Thiamine. Thiamin monophosphate + H2O <=> Thiamine + Orthophosphate (R02135, EC 3.1.3.1). Catalysed by alkaline phosphatase: UP17_22595.
  Thiamine => Thiamin diphosphate. ATP + Thiamine <=> AMP + Thiamin diphosphate (R00619, EC 2.7.6.2). Catalysed by thiamine pyrophosphokinase: UP17_07550.
  3-Aminopropanal => beta-Alanine. 3-Aminopropanal + NAD+ + H2O <=> beta-Alanine + NADH + H+ (R00904, EC 1.2.1.3). Catalysed by aldehyde dehydrogenase (NAD+): UP17_04940, UP17_06420, UP17_13275, UP17_25100.
  8-Amino-7-(carboxyamino)nonanoate => Dethiobiotin. 8-Amino-7-(carboxyamino)nonanoate + ATP <=> Dethiobiotin + ADP + Orthophosphate (R12934, EC 6.3.3.3). Catalysed by dethiobiotin synthetase: UP17_21820.
  [Lipoyl-carrier protein E2]-N6-octanoyl-L-lysine => Enzyme N6-(dihydrolipoyl)lysine. [Lipoyl-carrier protein E2]-N6-octanoyl-L-lysine + [Fe-S] cluster scaffold protein carrying a [4Fe-4S]2+ cluster + 2 S-Adenosyl-L-methionine + 2 Reduced [2Fe-2S] ferredoxin + 8 H+ <=> Enzyme N6-(dihydrolipoyl)lysine + [Fe-S] cluster scaffold protein + 2 Hydrogen sulfide + 4 Fe2+ + 2 L-Methionine + 2 5'-Deoxyadenosine + 2 Oxidized [2Fe-2S] ferredoxin (R12423, EC 2.8.1.8). Catalysed by lipoyl synthase: UP17_11890, UP17_23085.
  D-Ribose 5-phosphate + D-Glyceraldehyde 3-phosphate + L-Glutamine => Pyridoxal phosphate. D-Ribose 5-phosphate + D-Glyceraldehyde 3-phosphate + L-Glutamine <=> Pyridoxal phosphate + L-Glutamate + 3 H2O + Orthophosphate (R10089, EC 4.3.3.6). Catalysed by pyridoxal 5'-phosphate synthase pdxS subunit: UP17_12990; pyridoxal 5'-phosphate synthase pdxT subunit: UP17_12985.
  Chorismate => 4-Amino-4-deoxychorismate. Chorismate + L-Glutamine <=> 4-Amino-4-deoxychorismate + L-Glutamate (R01716, EC 2.6.1.85). Catalysed by para-aminobenzoate synthetase / 4-amino-4-deoxychorismate lyase: UP17_13005.
  4-Amino-4-deoxychorismate => 4-Aminobenzoate. 4-Amino-4-deoxychorismate <=> 4-Aminobenzoate + Pyruvate (R05553, EC 4.1.3.38). Catalysed by para-aminobenzoate synthetase / 4-amino-4-deoxychorismate lyase: UP17_13005.
  Phylloquinone => Phylloquinol. Phylloquinone + NADH + H+ <=> Phylloquinol + NAD+ (R03816, EC 1.6.5.2). Catalysed by NAD(P)H dehydrogenase (quinone): UP17_14535, UP17_20670; NAD(P)H dehydrogenase (quinone): UP17_03835.
  Heme => Heme O. Heme + H2O + trans,trans-Farnesyl diphosphate <=> Heme O + Diphosphate (R07411, EC 2.5.1.141). Catalysed by heme o synthase: UP17_07115.
  Heme O => Heme A. Heme O + H2O + 2 Acceptor <=> Heme A + 2 Reduced acceptor (R07412, EC 1.17.99.9). Catalysed by heme a synthase: UP17_07110.
  GTP => 7,8-Dihydroneopterin 3'-triphosphate. GTP + H2O <=> 7,8-Dihydroneopterin 3'-triphosphate + Formate (R00424, EC 3.5.4.16). Catalysed by GTP cyclohydrolase IA: UP17_15420.
  7,8-Dihydroneopterin 3'-triphosphate => 6-Pyruvoyltetrahydropterin. 7,8-Dihydroneopterin 3'-triphosphate <=> 6-Pyruvoyltetrahydropterin + Triphosphate (R04286, EC 4.2.3.12). Catalysed by 6-pyruvoyltetrahydropterin/6-carboxytetrahydropterin synthase: UP17_18915.
  4-Methyl-5-(2-phosphooxyethyl)thiazole + 4-Amino-5-hydroxymethyl-2-methylpyrimidine diphosphate => Thiamin monophosphate. 4-Amino-5-hydroxymethyl-2-methylpyrimidine diphosphate + 4-Methyl-5-(2-phosphooxyethyl)thiazole <=> Diphosphate + Thiamin monophosphate (R03223, EC 2.5.1.3). Catalysed by thiamine-phosphate pyrophosphorylase: UP17_06430.
  Menaquinone => Menaquinol. Menaquinone + H+ + NADH <=> Menaquinol + NAD+ (R02964, EC 1.6.5.2). Catalysed by NAD(P)H dehydrogenase (quinone): UP17_14535, UP17_20670; NAD(P)H dehydrogenase (quinone): UP17_03835.
  NAD+ => NADP+. ATP + NAD+ <=> ADP + NADP+ (R00104, EC 2.7.1.23). Catalysed by NAD+ kinase: ppnK (UP17_06055), ppnK (UP17_18335).
  6-Hydroxymethyl-7,8-dihydropterin diphosphate => N-[(7,8-Dihydropterin-6-yl)methyl]-4-(beta-D-ribofuranosyl)aniline 5'-phosphate. 6-Hydroxymethyl-7,8-dihydropterin diphosphate + 4-(beta-D-Ribofuranosyl)aniline 5'-phosphate <=> N-[(7,8-Dihydropterin-6-yl)methyl]-4-(beta-D-ribofuranosyl)aniline 5'-phosphate + Diphosphate (R10339, EC 2.5.1.105). Catalysed by 7,8-dihydropterin-6-yl-methyl-4-(beta-D-ribofuranosyl)aminobenzene 5'-phosphate synthase: UP17_25140.
  Dihydrofolate <=> Folate. Dihydrofolate + NAD+ <=> Folate + NADH + H+ (R02235, EC 1.5.1.3). Catalysed by dihydrofolate reductase: UP17_14365.
  Folate => Tetrahydrofolate. Tetrahydrofolate + 2 NAD+ <=> Folate + 2 NADH + 2 H+ (R00937, EC 1.5.1.3). Catalysed by dihydrofolate reductase: UP17_14365.
  Tetrahydrofolate <=> THF-L-glutamate. ATP + Tetrahydrofolate + L-Glutamate <=> ADP + Orthophosphate + THF-L-glutamate (R00942, EC 6.3.2.17). Catalysed by dihydrofolate synthase / folylpolyglutamate synthase: UP17_17610.
  Folate => Tetrahydrofolate. Tetrahydrofolate + 2 NADP+ <=> Folate + 2 NADPH + 2 H+ (R00940, EC 1.5.1.3). Catalysed by dihydrofolate reductase: UP17_14365.
  Dihydrofolate <=> Folate. Dihydrofolate + NADP+ <=> Folate + NADPH + H+ (R02236, EC 1.5.1.3). Catalysed by dihydrofolate reductase: UP17_14365.
  UDP-glucuronate <=> UDP-D-galacturonate (R01385, EC 5.1.3.6). Catalysed by UDP-glucuronate 4-epimerase: UP17_12705.
  Thiamine => 5-(2-Hydroxyethyl)-4-methylthiazole + 4-Amino-5-hydroxymethyl-2-methylpyrimidine. Thiamine + H2O <=> 4-Amino-5-hydroxymethyl-2-methylpyrimidine + 5-(2-Hydroxyethyl)-4-methylthiazole + H+ (R02133, EC 3.5.99.2). Catalysed by thiaminase (transcriptional activator TenA): UP17_06450, UP17_10575.
  4-Amino-5-hydroxymethyl-2-methylpyrimidine => 4-Amino-2-methyl-5-(phosphooxymethyl)pyrimidine. ATP + 4-Amino-5-hydroxymethyl-2-methylpyrimidine <=> ADP + 4-Amino-2-methyl-5-(phosphooxymethyl)pyrimidine (R03471, EC 2.7.1.49). Catalysed by hydroxymethylpyrimidine/phosphomethylpyrimidine kinase: UP17_06440.
  5-(2-Hydroxyethyl)-4-methylthiazole => 4-Methyl-5-(2-phosphooxyethyl)thiazole. ATP + 5-(2-Hydroxyethyl)-4-methylthiazole <=> ADP + 4-Methyl-5-(2-phosphooxyethyl)thiazole (R04448, EC 2.7.1.50). Catalysed by hydroxyethylthiazole kinase: UP17_06435.
  Enzyme N6-(dihydrolipoyl)lysine <=> Enzyme N6-(lipoyl)lysine. Enzyme N6-(dihydrolipoyl)lysine + NAD+ <=> Enzyme N6-(lipoyl)lysine + NADH + H+ (R07618, EC 1.8.1.4). Catalysed by dihydrolipoyl dehydrogenase: UP17_05225, UP17_06970, UP17_10545, UP17_11900, acoL (UP17_11940), UP17_16010.
  Pyridoxal <=> Pyridoxal phosphate. ATP + Pyridoxal <=> ADP + Pyridoxal phosphate (R00174, EC 2.7.1.35). Catalysed by pyridoxine kinase: UP17_11530, UP17_24480.
  L-Methionine => S-Adenosyl-L-methionine. Orthophosphate + Diphosphate + S-Adenosyl-L-methionine <=> ATP + L-Methionine + H2O (R00177, EC 2.5.1.6). Catalysed by S-adenosylmethionine synthetase: UP17_22035.
  Nicotinate => Nicotinate D-ribonucleotide. Nicotinate D-ribonucleotide + Diphosphate + ADP + Orthophosphate <=> Nicotinate + 5-Phospho-alpha-D-ribose 1-diphosphate + ATP + H2O + H+ (R01724, EC 6.3.4.21). Catalysed by nicotinate phosphoribosyltransferase: UP17_11135.
  Cob(I)alamin => Cobamide coenzyme. ATP + Cob(I)alamin <=> Triphosphate + Cobamide coenzyme (R01492, EC 2.5.1.17). Catalysed by cob(I)alamin adenosyltransferase: UP17_24545; cob(I)alamin adenosyltransferase: UP17_10460.
  Pyridoxine <=> Pyridoxine phosphate. ATP + Pyridoxine <=> ADP + Pyridoxine phosphate (R01909, EC 2.7.1.35). Catalysed by pyridoxine kinase: UP17_11530, UP17_24480.
  L-Cysteine => [Enzyme]-S-sulfanylcysteine. [Enzyme]-cysteine + L-Cysteine <=> [Enzyme]-S-sulfanylcysteine + L-Alanine (R07460, EC 2.8.1.7). Catalysed by cysteine desulfurase: UP17_17060, UP17_17485, UP17_18400, UP17_21120.
  Reduced FMN => Dimethylbenzimidazole. Reduced FMN + Oxygen <=> Dimethylbenzimidazole + D-Erythrose 4-phosphate + H2O (R09083, EC 1.13.11.79). Catalysed by 5,6-dimethylbenzimidazole synthase: UP17_02580.
  Octanoic acid => [Lipoyl-carrier protein E2]-N6-octanoyl-L-lysine. ATP + Octanoic acid + Lipoyl-carrier protein E2 <=> [Lipoyl-carrier protein E2]-N6-octanoyl-L-lysine + AMP + Diphosphate (R12429, EC 6.3.1.20). Catalysed by lipoate---protein ligase: UP17_05645.
  7,8-Dihydrobiopterin => Tetrahydrobiopterin. Tetrahydrobiopterin + NADP+ <=> 7,8-Dihydrobiopterin + NADPH + H+ (R11765, EC 1.5.1.3). Catalysed by dihydrofolate reductase: UP17_14365.
  THF-polyglutamate <=> THF-polyglutamate. ATP + THF-polyglutamate(n) + L-Glutamate <=> ADP + Orthophosphate + THF-polyglutamate(n+1) (R04241, EC 6.3.2.17). Catalysed by dihydrofolate synthase / folylpolyglutamate synthase: UP17_17610.

Modules complete in this genome:
  Tetrahydrofolate biosynthesis, GTP => THF (M00126)
  Adenine ribonucleotide biosynthesis, IMP => ADP,ATP (M00049)
  Pyrimidine ribonucleotide biosynthesis, UMP => UDP/UTP,CDP/CTP (M00052)
  NAD biosynthesis, aspartate => quinolinate => NAD (M00115)
  Menaquinone biosynthesis, chorismate (+ polyprenyl-PP) => menaquinol (M00116)
  Pantothenate biosynthesis, valine/L-aspartate => pantothenate (M00119)
  Coenzyme A biosynthesis, pantothenate => CoA (M00120)
  Cobalamin biosynthesis, cobyrinate a,c-diamide => cobalamin (M00122)
  Biotin biosynthesis, pimeloyl-ACP/CoA => biotin (M00123)
  Pimeloyl-ACP biosynthesis, BioC-BioH pathway, malonyl-ACP => pimeloyl-ACP (M00572)
  Siroheme biosynthesis, glutamyl-tRNA => siroheme (M00846)
  Lipoic acid biosynthesis, animals and bacteria, octanoyl-ACP => dihydrolipoyl-H => dihydrolipoyl-E2 (M00883)
  Molybdenum cofactor biosynthesis, GTP => molybdenum cofactor (M00880)
  Heme biosynthesis, bacteria, glutamyl-tRNA => coproporphyrin III => heme (M00926)
  Pyridoxal phosphate biosynthesis, R5P + glyceraldehyde-3P + glutamine => pyridoxal-P (M00916)
